One subsystem of Parageobacillus_toebii_MAG_01_testmultiplegenomes (TheMEMOLab/SalmonMicrobialGenomeAtlas_SMGA), a genome-scale metabolic model of Parageobacillus toebii: 3 reactions and 2 genes.

1. Adenine Phosphoribosyltransferase, EC 2.4.2.7, 2.4.2.8
   Adenine + 5-Phospho-alpha-D-ribose 1-diphosphate -> AMP + Diphosphate  (cytosol)
   Genes: Parageobacillus_toebii_MAG_01__testmultiplegenomes.RAST.CDS.2105

2. Guanine Phosphoribosyltransferase, EC 2.4.2.22, 2.4.2.7, 2.4.2.8
   Guanine + 5-Phospho-alpha-D-ribose 1-diphosphate -> GMP + Diphosphate  (cytosol)
   Genes: Parageobacillus_toebii_MAG_01__testmultiplegenomes.RAST.CDS.2036

3. Hypoxanthine Phosphoribosyltransferase (Hypoxanthine), EC 2.4.2.8
   Hypoxanthine + 5-Phospho-alpha-D-ribose 1-diphosphate -> IMP + Diphosphate  (cytosol)
   Genes: Parageobacillus_toebii_MAG_01__testmultiplegenomes.RAST.CDS.2036

Genes: Parageobacillus_toebii_MAG_01__testmultiplegenomes.RAST.CDS.2105, Parageobacillus_toebii_MAG_01__testmultiplegenomes.RAST.CDS.2036

Subsystem: Nucleotide salvage pathway